1262775.0 (lanl/friendlyNets): Glycerophospholipid metabolism
Organism: Clostridium sp. CAG:138
4 reactions and 1 gene.
The model file names no subsystems; reactions are grouped by the subsystem or pathway that their identifiers have in BiGG, VMH, KEGG or MetaCyc, so a group may be only a fragment of its pathway.

1. sn-Glycero-3-phosphocholine glycerophosphohydrolase (rxn00758_c0), EC 3.1.4.2, 3.1.4.46
   Glycerophosphocholine + H2O -> Choline + H+ + Glycerol-3-phosphate  (cytosol)
   Genes: CDA51710.1

2. CDPglycerol phosphoglycerohydrolase (rxn00620_c0), EC 3.6.1.16
   CMP + 2 H+ + Glycerol-3-phosphate -> H2O + CDPglycerol  (cytosol)

3. sn-Glycero-3-phosphoethanolamine glycerophosphohydrolase (rxn01073_c0), EC 3.1.4.2, 3.1.4.46
   H2O + Glycerophosphoethanolamine -> Aminoethanol + H+ + Glycerol-3-phosphate  (cytosol)
   Genes: CDA51710.1

4. sn-Glycerol-3-phosphate:NAD+ 2-oxidoreductase (rxn00611_c0), EC 1.1.1.8, 1.1.1.94
   NADH + H+ + Glycerone-phosphate -> NAD + Glycerol-3-phosphate  (cytosol)